kegg:Carbon fixation pathways in prokaryotes in Escherichia coli K-12
Subsystem of Escherichia coli str. K-12 substr. MG1655 (brsynth/rpExtractSink), a genome-scale metabolic model of Escherichia coli K-12. It holds 21 reactions and 29 genes.
The model file names no subsystems; reactions are grouped by the subsystem or pathway that their identifiers have in BiGG, VMH, KEGG or MetaCyc, so a group may be only a fragment of its pathway.

1. R2460D271, EC 4.2.1.150, 4.2.1.17, 4.2.1.55
   H2O + (2E)-butenoyl-CoA <=> (3S)-hydroxybutanoyl-CoA  (cytoplasm)
   Genes: FADB_ECOLI or FADJ_ECOLI
   Rhea 26558, 26559; KEGG R03026; MetaNetX MNXR97883

2. RDE884053, EC 1.1.1.35
   (3S)-hydroxybutanoyl-CoA + NAD(+) => H(+) + NADH + acetoacetyl-CoA  (cytoplasm)
   Genes: FADB_ECOLI or FADJ_ECOLI
   Rhea 30799, 30800; KEGG R01975; MetaNetX MNXR100541

3. R43732CB3_1, EC 2.3.1.9
   CoA + acetoacetyl-CoA <=> 2 acetyl-CoA  (cytoplasm)
   Genes: ATOB_ECOLI
   Rhea 21036, 21037; KEGG R00238; MetaNetX MNXR95194

4. R1BD00C68, EC 6.4.1.2
   acetyl-CoA + ATP + hydrogencarbonate => H(+) + malonyl-CoA + ADP + phosphate  (cytoplasm)
   Genes: ACCA_ECOLI and ACCC_ECOLI and ACCD_ECOLI and BCCP_ECOLI
   Rhea 11308, 11309; KEGG R00742; MetaNetX MNXR95219

5. REA1C9317, EC 2.3.1.8
   CoA + acetyl phosphate <=> acetyl-CoA + phosphate  (cytoplasm)
   Genes: EUTD_ECOLI or PTA_ECOLI
   Rhea 19521, 19522; KEGG R00230; MetaNetX MNXR103319

6. R43732CB3_2, EC 2.3.1.9
   CoA + acetoacetyl-CoA => 2 acetyl-CoA  (cytoplasm)
   Genes: FADA_ECOLI or FADI_ECOLI
   Rhea 21036, 21037; KEGG R00238; MetaNetX MNXR95194

7. R269FD9C3, EC 2.7.9.2
   H2O + pyruvate + ATP => 2 H(+) + AMP + phosphoenolpyruvate + phosphate  (cytoplasm)
   Genes: PPSA_ECOLI
   Rhea 11364, 11365; KEGG R00199; MetaNetX MNXR103140

8. RE9BEE912, EC 4.1.1.31
   CO2 + H2O + phosphoenolpyruvate => H(+) + oxaloacetate + phosphate  (cytoplasm)
   Genes: CAPP_ECOLI
   Rhea 23072, 23073; KEGG R00345; MetaNetX MNXR103096

9. R29CE564, EC 1.1.1.299, 1.1.1.37
   H(+) + NADH + oxaloacetate <=> NAD(+) + (S)-malate  (cytoplasm)
   Genes: MDH_ECOLI
   Rhea 21432, 21433; KEGG R00342; MetaNetX MNXR101439

10. RED78552D, EC 4.2.1.2
   H2O + fumarate <=> (S)-malate  (cytoplasm)
   Genes: FUMA_ECOLI or FUMB_ECOLI or FUMC_ECOLI
   Rhea 12460, 12461; KEGG R01082; MetaNetX MNXR99705

11. R3662C7FC, EC 6.2.1.1
   CoA + acetate + ATP => diphosphate + AMP + acetyl-CoA  (cytoplasm)
   Genes: ACSA_ECOLI
   Rhea 23176, 23177; KEGG R00235; MetaNetX MNXR95413

12. R3E60B554, EC 2.7.2.1, 2.7.2.15
   acetate + ATP <=> acetyl phosphate + ADP  (cytoplasm)
   Genes: ACKA_ECOLI or PURT_ECOLI or TDCD_ECOLI
   Rhea 11352, 11353; KEGG R00315; MetaNetX MNXR95269

13. R96290CDA, EC 1.5.1.15, 3.5.4.9
   H(+) + (6S)-10-formyltetrahydrofolate <=> H2O + 5,10-methenyltetrahydrofolate  (cytoplasm)
   Genes: FOLD_ECOLI
   Rhea 23700, 23701; KEGG R01655; MetaNetX MNXR101748

14. R543D9FD7, EC 1.5.1.5
   (6R)-5,10-methylenetetrahydrofolate + NADP(+) <=> 5,10-methenyltetrahydrofolate + NADPH  (cytoplasm)
   Genes: FOLD_ECOLI
   Rhea 22812, 22813; KEGG R01220; MetaNetX MNXR101749

15. RA3DDFF9E, EC 6.2.1.5
   CoA + succinate + ATP <=> ADP + phosphate + succinyl-CoA  (cytoplasm)
   Genes: SUCC_ECOLI and SUCD_ECOLI
   Rhea 17661, 17662; KEGG R00405; MetaNetX MNXR104635

16. RD0011019, EC 5.4.99.2
   succinyl-CoA => (R)-methylmalonyl-CoA  (cytoplasm)
   Genes: SCPA_ECOLI
   Rhea 22888, 22889; KEGG R00833; MetaNetX MNXR101661

17. REA0C78B9, EC 5.1.99.1
   (R)-methylmalonyl-CoA <=> (S)-methylmalonyl-CoA  (cytoplasm)
   Rhea 20553, 20554; KEGG R02765; MetaNetX MNXR101657

18. RA43CA1FF, EC 1.1.1.42
   CO2 + 2-oxoglutarate + NADPH <=> NADP(+) + isocitrate  (cytoplasm)
   Genes: IDH_ECOLI
   Rhea 19629, 19630; KEGG R00267; MetaNetX MNXR100781

19. R79C39036, EC 4.2.1.3
   H2O + cis-aconitate <=> isocitrate  (cytoplasm)
   Genes: ACNA_ECOLI or ACNB_ECOLI
   Rhea 22144, 22145; KEGG R01900; MetaNetX MNXR95387

20. RCB2584A5, EC 4.2.1.3
   citrate <=> H2O + cis-aconitate  (cytoplasm)
   Genes: ACNA_ECOLI or ACNB_ECOLI
   Rhea 10228, 10229; KEGG R01325; MetaNetX MNXR95386

21. RE1C0FB28, EC 1.5.1.20
   H(+) + NADH + (6R)-5,10-methylenetetrahydrofolate => (6S)-5-methyl-5,6,7,8-tetrahydrofolate + NAD(+)  (cytoplasm)
   Genes: METF_ECOLI
   Rhea 19821, 19822; KEGG R07168; MetaNetX MNXR101751